AGORA2 Prevotella copri ERR1022397: Starch and sucrose metabolism
Organism: Prevotella copri ERR1022397
10 reactions and 12 genes.
Reactions are grouped by the subsystem they have in other AGORA2 strains.

reaction | equation | compartment | EC | gene rule | PMID
Amylomaltase (maltotriose) | Maltose + maltotriose → D-glucose + Maltotetraose | cytoplasm | 2.4.1.25 | ERR1022397.contigs.RAST.CDS.2013 | -
beta-glucosidase (methyl-alpha-D-glucoside) | H2O + alpha-Methyl-D-glucoside ⇌ D-glucose + methanol | cytoplasm | 3.2.1.21 | ERR1022397.contigs.RAST.CDS.2299 or ERR1022397.contigs.RAST.CDS.2608 or ERR1022397.contigs.RAST.CDS.330 or ERR1022397.contigs.RAST.CDS.2574 or ERR1022397.contigs.RAST.CDS.2942 or ERR1022397.contigs.RAST.CDS.2886 | -
beta-glucosidase | H2O + beta-Methylglucoside ⇌ D-glucose + methanol | cytoplasm | 3.2.1.21 | ERR1022397.contigs.RAST.CDS.2299 or ERR1022397.contigs.RAST.CDS.330 or ERR1022397.contigs.RAST.CDS.2608 or ERR1022397.contigs.RAST.CDS.2942 or ERR1022397.contigs.RAST.CDS.2574 or ERR1022397.contigs.RAST.CDS.2886 | -
Amylomaltase (maltotetraose) | Maltose + Maltotetraose → D-glucose + maltopentaose | cytoplasm | 2.4.1.25 | ERR1022397.contigs.RAST.CDS.2013 | -
Amylomaltase (maltopentaose) | Maltose + maltopentaose → D-glucose + Maltohexaose | cytoplasm | 2.4.1.25 | ERR1022397.contigs.RAST.CDS.2013 | -
Amylomaltase (maltohexaose) | Maltose + Maltohexaose → D-glucose + maltoheptaose | cytoplasm | 2.4.1.25 | ERR1022397.contigs.RAST.CDS.2013 | -
1,4-beta-D-Glucan glucohydrolase | cellobiose + H2O → 2 D-glucose | cytoplasm | 3.2.1.21 | ERR1022397.contigs.RAST.CDS.2574 or ERR1022397.contigs.RAST.CDS.2942 or ERR1022397.contigs.RAST.CDS.2886 or ERR1022397.contigs.RAST.CDS.2299 or ERR1022397.contigs.RAST.CDS.330 or ERR1022397.contigs.RAST.CDS.2608 | -
beta-fructofuranosidase | H2O + Sucrose 6-phosphate → D-Fructose + D-Glucose 6-phosphate | cytoplasm | 3.2.1.26 | ERR1022397.contigs.RAST.CDS.81 | -
glycogen phosphorylase | Glycogen + phosphate → D-Glucose 1-phosphate | cytoplasm | - | ERR1022397.contigs.RAST.CDS.467 or ERR1022397.contigs.RAST.CDS.1737 | -
Alpha-Glucosidase | H2O + Maltose → 2 D-glucose | cytoplasm | 3.2.1.20 | ERR1022397.contigs.RAST.CDS.1438 or ERR1022397.contigs.RAST.CDS.2982 | -

Genes: ERR1022397.contigs.RAST.CDS.2013, ERR1022397.contigs.RAST.CDS.2574, ERR1022397.contigs.RAST.CDS.2942, ERR1022397.contigs.RAST.CDS.2886, ERR1022397.contigs.RAST.CDS.2299, ERR1022397.contigs.RAST.CDS.330, ERR1022397.contigs.RAST.CDS.2608, ERR1022397.contigs.RAST.CDS.81, ERR1022397.contigs.RAST.CDS.467, ERR1022397.contigs.RAST.CDS.1737, ERR1022397.contigs.RAST.CDS.1438, ERR1022397.contigs.RAST.CDS.2982